One subsystem of 1196181.4 (emmamglass/PATHGENN), a genome-scale metabolic model of Listeria monocytogenes serotype 1/2a str. 04-5457: 5 reactions and 6 genes.
The model file names no subsystems; reactions are grouped by the subsystem or pathway that their identifiers have in BiGG, VMH, KEGG or MetaCyc, so a group may be only a fragment of its pathway.
Identifiers like mrb:Mrub_0480 are KEGG genes, often of other species, which seem to stand in for this genome's matching genes.

reaction | equation | compartment | EC | gene rule | PMID
3'-Phospho-5'-Adenylyl Sulfate 3'-Phosphohydrolase | 3-phosphoadenylylsulfate + H2O -> APS + Phosphate | cytosol | 3.1.3.7 | mrb:Mrub_0480 or lmo:lmo1575 | -
alkanesulfonate, reduced-FMN:oxygen oxidoreductase | Alkanesulfonate + O2 + FMNH2 <-> H2O + FMN + Sulfite + RCHO | cytosol | 1.14.14.5 | bbt:BBta_4737 or pam:PANA_1376 or lmo:lmo2351 | -
thiosulfate:cyanide sulfurtranserase | HCN + H2S2O3 <-> Thiocyanate + H+ + Sulfite | cytosol | 2.8.1.1 | ksd:KS2013_81 | -
rxn40040_c | 5 H2O + 8 Cytochrome c3+ + H2S2O3 <-> 2 Sulfate + 11 H+ + 8 Cytochrome c2+ | cytosol | - | - | -
L-Homocysteine Hydrogen-Sulfide-Lyase (Deaminating; 2-Oxobutanoate-Forming) | H2O + Homocysteine -> NH3 + H+ + 2-Oxobutyrate + H2S | cytosol | 4.4.1.2 | - | -

Genes: mrb:Mrub_0480, lmo:lmo1575, bbt:BBta_4737, pam:PANA_1376, lmo:lmo2351, ksd:KS2013_81

Subsystem: Sulfur metabolism